Fatty acid activation in an organism or community that the file does not name
Subsystem of SRR9205619.asm1 (Gibbons-Lab/2021_microbiome_course_data), a genome-scale metabolic model of an organism or community that the file does not name. It holds 7 reactions and 6 genes.
The model file names no subsystems; reactions are grouped by the subsystem or pathway that their identifiers have in BiGG, VMH, KEGG or MetaCyc, so a group may be only a fragment of its pathway.

1. Fatty acid  CoA ligase  hexadecanoate (FACOAL160), EC 6.2.1.3
   ATP + CoA + Hexadecanoate (n-C16:0) => AMP + Palmitoyl-CoA (n-C16:0CoA) + Diphosphate  (cytosol)
   Genes: k141_1163_28 or k141_2592_31 or k141_2606_73 or k141_285_53 or k141_2917_230 or k141_829_2

2. Fatty acid  CoA ligase  hexadecenoate (FACOAL161)
   ATP + CoA + Hexadecenoate (n-C16:1) => AMP + Hexadecenoyl-CoA (n-C16:1CoA) + Diphosphate  (cytosol)
   Genes: k141_1163_28 or k141_2592_31 or k141_2606_73 or k141_285_53 or k141_2917_230 or k141_829_2

3. Fatty acid  CoA ligase  octadecanoate (FACOAL180), EC 6.2.1.3
   ATP + CoA + Octadecanoate (n-C18:0) => AMP + Diphosphate + Stearoyl-CoA (n-C18:0CoA)  (cytosol)
   Genes: k141_1163_28 or k141_2592_31 or k141_2606_73 or k141_2917_230

4. Fatty acid  CoA ligase  octadecenoate (FACOAL181)
   ATP + CoA + Octadecenoate (n-C18:1) => AMP + Octadecenoyl-CoA (n-C18:1CoA) + Diphosphate  (cytosol)
   Genes: k141_1163_28 or k141_2592_31 or k141_2606_73 or k141_285_53 or k141_2917_230 or k141_829_2

5. Fatty-acid--CoA ligase (FACOAL1812)
   ATP + CoA + Vaccenic acid => AMP + Diphosphate + Vaccenyl coenzyme A  (cytosol)
   Genes: k141_2606_73

6. Linoleic acid:CoA ligase (AMP-forming) (FACOAL1821), EC 6.2.1.3
   ATP + CoA + Linoleic acid (all cis C18:2) n-6 => AMP + Linoleic coenzyme A + Diphosphate  (cytosol)
   Genes: k141_1163_28 or k141_2592_31 or k141_2606_73 or k141_2917_230

7. Fatty-acid--CoA ligase (octanoate) (FACOAL80), EC 6.2.1.3
   ATP + CoA + Octanoate (n-C8:0) => AMP + Octanoyl-CoA (n-C8:0CoA) + Diphosphate  (cytosol)
   Genes: k141_1163_28 or k141_2606_73 or k141_2917_230